AGORA2 Campylobacter jejuni subsp jejuni 1997 11: Vitamin A metabolism
Organism: Campylobacter jejuni subsp jejuni 1997 11
4 reactions and 4 genes.

reaction | equation | compartment | EC | gene rule | PMID
RDH1: Retinol Dehydrogenase (All-Trans) | Nicotinamide adenine dinucleotide + All-trans-Retinol <=> proton + Nicotinamide adenine dinucleotide - reduced + All-trans-Retinal | cytosol | 1.1.1.1, 1.1.1.105 | CJE23_RS07195 | -
RETI1: Retinol Isomerase (11-Cis) | All-trans-Retinol <=> 11-cis-retinol | cytosol | 5.2.1.7 | WP_002855528.1 | -
HMR_6671: Long-Chain-Alcohol O-Fatty-Acyltransferase | Palmitoyl-CoA (n-C16:0CoA) + 11-cis-retinol <=> 11-Cis-Retinyl-Palmitate + Coenzyme A | cytosol | 2.3.1.75, 2.3.1.76, 2.3.1.135 | WP_002872610.1 or CJE23_RS04975 | -
RTNLAT: Acyl-CoA:retinol O-acyltransferase | Acyl coenzyme A + All-trans-Retinol <=> Retinyl Ester + Coenzyme A + proton | cytosol | - | CJE23_RS04975 or WP_002872610.1 | -